A KEGG organism pathway
Organism: Ferroplasma acidarmanus (Prokaryotes > Archaea > Thermoplasmatota > Ferroplasma)
Genes are placed on KEGG's reference pathway by orthology. The organism may not use every step.

Reactions
* Sulfate => Adenylyl sulfate. ATP + Sulfate <=> Diphosphate + Adenylyl sulfate (R00529, EC 2.7.7.4). Catalysed by sulfate adenylyltransferase: FACI_IFERC01G1192.
* 3'-Phosphoadenylyl sulfate => Sulfite. Thioredoxin + 3'-Phosphoadenylyl sulfate <=> Thioredoxin disulfide + Sulfite + Adenosine 3',5'-bisphosphate (R02021, EC 1.8.4.8). Catalysed by phosphoadenosine phosphosulfate reductase: FACI_IFERC01G1193.
* Hydrogen sulfide => L-Cysteine. O-Acetyl-L-serine + Hydrogen sulfide <=> L-Cysteine + Acetate (R00897, EC 2.5.1.47). Catalysed by cysteine synthase: FACI_IFERC01G0253, FACI_IFERC01G1859.
* Links Hydrogen sulfide and Sulfur. Hydrogen sulfide + NAD+ <=> Sulfur + NADH + H+ (R10419, EC 1.8.1.18). Catalysed by CoA-dependent NAD(P)H sulfur oxidoreductase: FACI_IFERC01G0306.
* Links Sulfur and Sulfite + Hydrogen sulfide. 4 Sulfur + 4 H2O + Oxygen <=> 2 Hydrogen sulfide + 2 Sulfite (R07365, EC 1.13.11.55). Catalysed by sulfur oxygenase/reductase: FACI_IFERC01G1555.
* Links Hydrogen sulfide and Sulfur. Hydrogen sulfide + NADP+ <=> Sulfur + NADPH + H+ (R10438, EC 1.8.1.18). Catalysed by CoA-dependent NAD(P)H sulfur oxidoreductase: FACI_IFERC01G0306.

This pathway is Sulfur cycle - Ferroplasma acidarmanus.
KEGG pathway fac01320
Class: Pathway map

Modules complete in this genome
* Sulfur reduction, sulfur => sulfide (M00986)
